AGORA2 Escherichia coli PA24: Exchange/demand reaction
Organism: Escherichia coli PA24
570 reactions and 106 genes.

reaction | equation | compartment | EC | gene rule | PMID
DM_atp_c_: Demand for ATP, Cytosolic | ATP + Water → ADP + proton + hydrogenphosphate | cytosol | - | - | -
dreplication: DNA replication | → DNA replication | cytosol | - | ECPA24_RS07330 and ECPA24_RS10280 and ECPA24_RS03785 and ECPA24_RS16475 and unknown gene and (ECPA24_RS32845 or ECPA24_RS32840 or ECPA24_RS24830 or ECPA24_RS01930) and unknown gene and ECPA24_RS21465 and unknown gene and ECPA24_RS18100 and ECPA24_RS03240 and ECPA24_RS03800 and ECPA24_RS22225 and unknown genes and ECPA24_RS07400 and ECPA24_RS02630 and ECPA24_RS11140 and ECPA24_RS07175 and ECPA24_RS23755 and ECPA24_RS03790 and unknown genes | -
pbiosynthesis: Protein biosynthesis | → Protein biosynthesis | cytosol | - | ECPA24_RS18150 and ECPA24_RS13480 and (ECPA24_RS08045 or ECPA24_RS01565) and (ECPA24_RS18750 or ECPA24_RS23150 or ECPA24_RS02625) and ECPA24_RS05955 and ECPA24_RS13530 and ECPA24_RS05970 and ECPA24_RS05715 and ECPA24_RS06510 and ECPA24_RS06045 and ECPA24_RS14290 and ECPA24_RS09040 and ECPA24_RS14285 and unknown gene and ECPA24_RS21925 and ECPA24_RS06085 and ECPA24_RS01215 and ECPA24_RS05960 and ECPA24_RS06005 and ECPA24_RS06315 and unknown gene and ECPA24_RS05975 and ECPA24_RS04310 and ECPA24_RS14305 and ECPA24_RS19815 and unknown gene and ECPA24_RS11945 and ECPA24_RS02375 and ECPA24_RS05980 and ECPA24_RS06035 and ECPA24_RS14300 and ECPA24_RS05885 and ECPA24_RS01220 and ECPA24_RS05995 and ECPA24_RS23735 and ECPA24_RS01210 and ECPA24_RS04640 and ECPA24_RS0127500 and ECPA24_RS00955 and ECPA24_RS21455 and unknown gene and ECPA24_RS05985 and ECPA24_RS06505 and ECPA24_RS0125030 and ECPA24_RS05925 and ECPA24_RS23830 and ECPA24_RS09810 and ECPA24_RS05950 and ECPA24_RS05930 and ECPA24_RS04645 and ECPA24_RS06015 and ECPA24_RS24520 and ECPA24_RS02380 and ECPA24_RS05890 and ECPA24_RS06010 and ECPA24_RS07180 and ECPA24_RS06610 and ECPA24_RS09360 and ECPA24_RS05940 and ECPA24_RS09375 and (ECPA24_RS06030 or ECPA24_RS23155) and ECPA24_RS06020 and ECPA24_RS05990 and ECPA24_RS06000 and ECPA24_RS19990 and ECPA24_RS04305 and ECPA24_RS06055 and ECPA24_RS03780 and ECPA24_RS05965 and ECPA24_RS14690 and ECPA24_RS05935 and ECPA24_RS10325 and ECPA24_RS05945 and ECPA24_RS14295 and ECPA24_RS06040 and ECPA24_RS06320 and ECPA24_RS02385 | -
rtranscription: RNA transcription | → RNA transcription | cytosol | - | ECPA24_RS09370 and ECPA24_RS03775 and unknown gene and ECPA24_RS10675 and unknown gene and ECPA24_RS06590 and ECPA24_RS09540 and unknown gene and ECPA24_RS02370 and ECPA24_RS06050 and ECPA24_RS02365 and ECPA24_RS07225 and ECPA24_RS07170 | -
Boundary reactions, cytosol, leaves the system: 4-Hydroxy-benzyl alcohol; 5-deoxyribose; 5-Methylthio-D-ribose; S-Adenosyl-4-methylthio-2-oxobutanoate; glycolaldehyde; Hydroquinone; Sodium; Biotin; 5-Deoxyadenosine; glycine betaine; KDO(2)-lipid IV(A) with laurate; [ThiS protein].
Boundary reactions, cytosol, both ways: 4,5-dihydroxy-2,3-pentanedione; Produced biomass; Peptidoglycan polymer (n-1 subunits); 5,6-Dimethylbenzimidazole; Sulfur; Thiocarboxy-[ThiS protein].
Boundary reactions, extracellular space, both ways: 1,5-Diaminopentane; 1-hydroxy S-ibuprofen; 1-hydroxy S-ibuprofen-glucuronide; 1-OH-midazolam-glucuronide; 1-OH-midazolam; 2-Dehydro-3-deoxy-D-gluconate; 2-Demethylmenaquinone 8; 2-hydroxy-atorvastatin-acid / ortho-hydroxy-atorvastatin acid; 2-hydroxy-atorvastatin-acyl-glucuronide; 2-hydroxy-atorvastatin-lactone / ortho-hydroxy-atorvastatin lactone; 2-hydroxy-atorvastatin-lactone-glucuronide; 2-hydroxy-S-ibuprofen; 2-hydroxy S-ibuprofen-glucuronide; 2-Oxobutanoate; 2-Hydroxycarbamazepine; 2-Hydroxy Carbamazepine Glucuronide; 2-Hydroxymetronidazole; 2-Hydroxymetronidazole Glucuronide; L-dopa; 3-hydroxy S-ibuprofen; 3-hydroxy S-ibuprofen-glucuronide; 3-methoxy-acetaminophen; 3-Hydroxycarbamazepine; 3-Hydroxy Carbamazepine Glucuronide; 3-Hydroxydesloratadine; 3-Hydroxydesloratadine Glucuronide; 3-Hydroxy N-Desethylamiodarone (3-Hydroxy_MDEA) (M8); 3-Hydroxy N-Desethylamiodarone Glucuronide (3-Hydroxy_MDEA_Glc) (M15); 3-Hydroxymorphinan; 3-Hydroxymorphinan O-Glucuronide; 4-Aminobutanoate; 4-Aminobenzoate; 4-Dehydroxytempol; 4-Dehydroxytempol 1-O-Glucuronide; 4-OH-midazolam-glucuronide; 4-Hydroxydiclofenac; 4-Hydroxydiclofenac Glucuronide; 4-Hydroxybenzyl Ketoprofen; 4-Hydroxybenzyl Ketoprofen Glucuronide; 4-Hydroxy Levamisole (M1); 4-Hydroxy Levamisole Glucuronide; 4-Hydroxymethamphetamine; 4-Hydroxymethamphetamine Glucuronide; 4-Hydroxypropanolol; 4-Hydroxypropranolol Glucuronide; 4-Hydroxytriazolam; 4-Hydroxy Triazolam Glucuronide; 4-Hydroxyvoriconazole; 4-Hydroxyvoriconazole Glucuronide; 4-OH-midazolam; 5-Aminosalicylic Acid (Mesalamine); 5-Fluorouracil; 5-Methyltetrahydrofolate; 5-Hydroxy-Sulfapyridine; 5-Hydroxy-Sulfapyridine-O-Glucuronide; 5-hydroxy-fluvastatin; 5-hydroxy-fluvastatin-glucuronide; 6-beta-OH-gliclazide; 6-beta-OH-gliclazide-glucuronide; 6-hydroxy-fluvastatin; 6-hydroxy-fluvastatin-glucuronide; 7-Aminoclonazepam; 7-beta-OH-gliclazide; 7-beta-OH-gliclazide-glucuronide; 7-Dehydrochenodeoxycholate; 3alpha,12alpha-Dihydroxy-7-oxo-5beta-cholanate; 7-hydroxy-Efavirenz; 7-hydroxy-Efavirenz Glucuronide; 8,14-Dihydroxyefavirenz; 8,14-Dihydroxyefavirenz Glucuronide; 8-hydroxy-Efavirenz; 8-hydroxy-Efavirenz Glucuronide; chenodeoxycholate; L-cysteate(1-); N-Hydroxylated Phenacetin; N-Hydroxylated Phenacetin Glucuronide; R-6-Hydroxywarfarin; R-6-Hydroxywarfarin Glucuronate; R-7-Hydroxywarfarin; R-7-Hydroxy Warfarin Glucuronate; R-8-Hydroxywarfarin; R-8-Hydroxywarfarin Glucuronate; S-4-Hydroxywarfarin; S-4-Hydroxywarfarin Glucuronate; S-6-Hydroxywarfarin; S-6-Hydroxywarfarin Glucuronate; Acetate; N-Acetyl-5-Aminosalicylic Acid; Acetyl 4-Aminobenzoylglycine; Acetyl 4-Aminobenzoylglycine Glucuronide; Acetaldehyde; N-acetyl-D-glucosamine; N-Acetylisoniazid; acetaminophen/ paracetamol; Acetaminophen Glucuronide; Acetaminophen glucuronide; Adenosine; Adenosylcobalamin; 2-Oxoglutarate; D-alanine; L-alanine; L-alanyl-L-aspartate; L-alanyl-L-glutamine; L-alanyl-L-glutamate; L-alanylglycine; L-alanyl-L-histidine; L-alanyl-L-leucine; L-alanyl-L-threonine; Allantoin; 4-Hydroxyalprazolam; 4-Hydroxyalprazolam Glucuronide; Alpha-Hydroxyalprazolam; Alpha-Hydroxyalprazolam Glucuronide; Desmethylalfentanil (AM14); Desmethylalfentanil Glucuronide (AM14 Glucuronide); AM1c (cyclosporine); AM1c-glucuronide (cyclosporine); N-(4-Hydroxyphenyl)Propanamide (AM5); N-(4-Hydroxyphenyl)Propanamide Glucuronide (AM5 Glucuronide); Desmethylnoralfentanil (AM6); Desmethylnoralfentanil Glucuronide (AM6 Glucuronide); Amiodarone; Carboxylamiodarone (M12); Carboxylamiodarone Glucuronide (M19); Amiodarone Glucuronide (M16); 4-Aminobenzoylglycine; 4-Aminobenzoylglycine Glucuronide; Oxidation Product Of M3 M6; Amantadine M6 Glucuronide; 7-Amino Nitrozepam; L-arabinose; Arbutin; L-arginine; L-asparagine; arsenite; arsenate; L-aspartate; atorvastatin-acid; atorvastatin-acyl-glucuronide / G2; atorvastatin-ether-glucuronide -G1; atorvastatin-lactone; atorvastatin-lactone-ether-glucuronide / G3; (Bis-(P-Hydroxyphenyl)-Pyridyl-2-Methane; Bis-(P-Hydroxy-Phenyl)-Pyridyl-2-Methane Glucuronide; BILR 355; BILR M10; BILR M12; BILR M14; BILR M15; BILR M16.
Boundary reactions, extracellular space, both ways: BILR M7; Bosentan; Bosentan Glucuronide; Biotin; butanesulfonate; benzoate; Benzoic Acid Glucuronide; Benzamide; calcium(2+); S-carboxy ibuprofen; S-carboxy ibuprofen glucuronide; Cob(I)alamin; Cob(II)alamin; Carbamazepine; Carbamazepine Glucuronide; Cadmium; CD6168; CD6168 Glucuronide; L-cysteinylglycine; Chloramphenicol; Chloramphenicol 3-Glucuronide; Choline; Cholate; Citrate; Chloride; Celecoxib; Carboxycelecoxib; Carboxycelecoxib Glucuronide; Celecoxib Glucuronide; Clopidogrel Carboxylic Acid; Clopidogrel Acyl-Beta-D-Glucuronide; Carbon dioxide; Co2+; L-Carnitine; cerivastatin-M1; cerivastatin-M23; cytosine; crotonobetaine; Cu2+; cerivastatin-M1-glucuronide; cerivastatin-M23-glucuronide; Cyanate; Cytidine; Clonazepam; Deaminated Amiodarone (M5); Deaminated Amiodarone Glucuronide (M14); 2-deoxyadenosine; Diclofenac; Diclofenac Acyl Glucuronide; Deoxycytidine; Di-N-Desethylamiodarone (DDEA); Di-N-Desethylamiodarone Glucuronide Conjugate (DDEA_Glc); Desmethylastemizole; Desmethylastemozole Glucuronide; Gemcitabine; 2,2-Difluorodeoxyuridine; Deoxyguanosine; 2,3-dihydroxicinnamic acid; 3-(2,3-Dihydroxyphenyl)propanoate; Digoxin; Digoxin 16-Glucuronide; Deoxyinosine; Deleobuvir; Deleobuvir Glucuronide; Dimethylamine; Dimethyl sulfide; Dimethyl sulfoxide; 5-O-Desmethyl Donepezil; 6-O-Desmethyldonepezil; Donepezil Metabolite M11; Donepezil Metabolite M12; Donepezil Metabolite M13; Donepezil Metabolite M14; Donepezil Metabolite M9; Etravarine Dihydroxylated (M4, M5, M6); Etravarine Dihydroxylated Glucuronide; Dihydroxyvoriconazole; Dihydroxyvoriconazole Glucuronide; Dopamine; 2-deoxy-D-ribose; Deoxyuridine; Dextrorphan; Dextrorphan O-Glucuronide; Efavirenz; Efavirenz Glucuronide; Eltrombopag; Eltrombopag Glucuronide (M2); Eltrombopag M3 (Glucuronide Conjugate); Eltrombopag M4 (Glucuronide Conjugate); Estradiol c; 17beta-estradiol 3-glucosiduronic acid; Estriol c; 16-Glucuronide-estriol; Estrone cytosol; estrone 3-glucosiduronic acid; Ethanolamine; ethanesulfonate; Ethanol; Ezetimibe; Ezetimibe Glucuronide; formaldehyde; 5-Fluorocytosine; Fe2+; Fe3+; Ferrichrome; Folate; Formate; D-Fructose; D-Fructuronate; L-Fucose 1-phosphate; Fumarate; fluvastatin; fluvstatin-glucuronide; des-isopropyl-dihydro-fluvastatin-tetranor; des-isopropyl-dihydro-fluvastatin-tetranor-glucuronide; D-Glucose 6-phosphate; D-Galactose; D-Galactarate; D-Galactonate; galactitol; D-Galacturonate; D-Glucosamine; gamma-butyrobetaine; glucuronide-conjugate of 3-methoxy-acetaminophen; D-glucose; D-gluconate; D-glucarate(2-); D-glucuronate; L-glutamine; Galantamine; Galantamine Glucuronide; L-glutamate; Glycine; Glycyl-L-asparagine; Glycyl-L-aspartate; glycine betaine; Glycerol; Glycerol 3-phosphate; Gly-Cys; Glycyl-L-glutamine; Glycyl-L-glutamate; Glycylleucine; Glycyl-L-methionine; Glycylphenylalanine; Glycylproline; Glycyl-L-tyrosine; Gemfibrozil; Gemfibrozil 1-O-Beta-Glucuronide; Gemfibrozil M1 (4-Ring Hydroxylated Metabolite); Gemfibrozil M2 (Benzyl Alcohol Metabolite).
Boundary reactions, extracellular space, both ways: Gemfibrozil M3 (Benzoic Acid Metabolite); M3 Glucuronide; M2 Glucuronide; M1 Glucuronide; Guanosine; glucuronide-thiomethyl-acetaminophen conjugate; proton; Hydrogen; Water; Hexadecanoate (n-C16:0); hexanesulfonate; Hg2+; L-histidine; Hesperetin; Hesperetin 3,7-Diglucuronide; Hesperetin 3-O-Glucuronide (Aglycone Of Hesperidin); Hesperetin 3-O-Sulfate; Hesperetin 3-O-Glucuronide 7-Sulfate; Hesperetin 7-O-Glucuronide (Aglycone Of Hesperidin); Hesperetin 7-O-Sulfate; Hesperetin 7-O-Glucuronide 3-Sulfate; Hypoxanthine; ibuprofen-S; ibuprofen acyl glucuronide; L-Idonate; L-isoleucine; Indomethacin; Indomethacin Glucuronide; indole-3-acetate; Indole; Inosine; Indinavir; Indanyl Glucuronide M1; Isethionic acid; Isoniazid; Isosorbide 5-Mononitrate; Isosorbide 5-Mononitrate 2-Beta-D-Glucuronide; potassium; Ketoprofen (2-(3-Benzoylphenyl)Propionic Acid); Ketoprofen Glucuronide; D-lactate; L-lactate; Lactulose; Lactose; L-leucine; Losartan-E3174/ losartan-M6; Losartan; Losartan-N1-glucuronide; Losartan-M4 (glucuronide derivative); Losartan-N2-glucuronide / Losartan-M7; L-lysine; L-malate; Maltose; Maltohexaose; maltotriose; D-Mannose; D-Mannose 6-phosphate; mannotriose (beta-1,4); Midazolam; Midazolam Glucuronide; Midazolam-Glucuronide; Melibiose; methanol; D-Methionine; L-methionine; L-methionyl-L-alanine; L-methionine-R-sulfoxide; L-Methionine Sulfoxide; magnesium; Misonidazole; Misonidazole Glucuronide; Mn2+; D-Mannitol; 3-(n-Morpholino)Propanesulfonic Acid; Menaquinone 7; Menaquinone 8; Morphine; Morphine 3-Glucuronide; Morphine 6-Glucuronide; methanesulfonate; Metronidazole; Metronidazole Beta-D-Glucuronide; Sodium; Nicotinate; Nicotinamide; Nitrosochloramphenicol; Ammonium; NMN; Nitrite; Nitrate; Nisoldipine (M5); Nisoldipine (M5) Glucuronide; Norverapamil; Norverapamil Glucuronide; Nitrazepam, Benzalin, Neozepam; O2; octadecanoate (n-C18:0); O-Desmethylepigalantamine; O-Desmethylepigalantamine Glucuronide; O-Desmethylgalantamine; O-Desmethylgalantamine Glucuronide; Etravarine Monohydroxylated (M1, M2, M3); Etravarine Monohydroxylated Glucuronide (M7); P-Hydroxyphenobarbital; Phenobarbital O-Glucuronide; Ornithine; phenylacetate; Lead; p-Cresol; L-phenylalanine; Protoheme; p-hydroxyphenylpropionic acid; 3-(3-Hydroxyphenyl)Propionate Glucuronide; Phenacetin Glucuronide; hydrogenphosphate; Pimelate; (R)-Pantothenate; Propionate; Diphosphate; Phenylpropanoate; L-proline; Probenecid; Probenecid Acyl Beta-D-Glucuronide; Prontosil; Prontosil Glucuronide; Propranolol; Propranolol Glucuronide; Paroxetine Mi; Paroxetine Mii; Paroxetine Mii Glucuronide; Paroxetine Mi Glucuronide; Putrescine; pitavastatin; pitavastatin-glucuronide; pravastatin; pravastatin glucuronide; Pyridoxamine; Pyridoxal; Pyridoxine; Ubiquinone-8; R406; Lactam N-Glucuronide Of R406; R529; Glucuronide R529; R788 (Fostamatinib); Regorafenib; regorafenib-N-ß-glucuronide; Repaglinide; Repaglinide Acyl-Beta-D-Glucuronide; D-ribose.
Boundary reactions, extracellular space, both ways: Riboflavin; SKF 104557 (N-Despropyl Ropinirole); SKF 104557 Carbamyl Glucuronide; SKF 96990; SKF 96990 Glucuronide; Hydroxy Ropinirole; SKF 89124 Glucuronide; rosuvastatin; rosuvastatin-glucuronide; Salicin; Sb-611855 (Intermediate Of M3); Sb_Y (Intermediate Of M4); D-glucitol; SCH 488128; SCH 57871; SCH 57871 Glucuronide; selenate; selenite; D-serine; L-serine; Nw 1689 (N-Dealkylated Safinamide); Nw 1689 Acyl Glucuronide; Sulfathiazole; Sulfathiazole Glucuronide; Siroheme; simvastatin-acyl-glucuronide; 2-Sulfamoylacetylphenol; 2-Sulfamoylacetylphenol Glucuronide; simvastatin dihydroxy acid form; SN-38; SN38 glucuronide; sulfate; Spermidine; Sulfinpyrazone; Sulfinpyrazone Glucuronide; Sulfinpyrazone Sulfone; Sulfinpyrazone Sulfone Glucuronide; Sitagliptin; Sitagliptin M3 (Ether Glucuronide Conjugate Of A Hydroxylated Derivative); Sitagliptin M4 (N-Carbomyl Glucuronide Conjugate); Succinate; Sucrose; sulfoacetate; D-Tagaturonate; N-(2-Methyl-3-Chlorophenyl)-Anthranilic Acid; Taurine; Troglitazone; Troglitazone Glucuronide; 5,6,7,8-Tetrahydrofolate; Thiamin; L-threonine; thiomethyl-sulphoxide-conjugate-acetaminophen; Thymidine; Tolfenamic Acid; Tolfenamic Acid 1A; Tolfenamic Acid 1B; Tolfenamic Acid 1X; Tolfenamic Acid 2; Tolfenamic Acid 2A; Tolfenamic Acid 3; Tolfenamic Acid 4; N-(2-Hydroxymethyl-3-Chlorophenyl)-Anthranilic Acid; N-(2-Hydroxymethyl-3-Chloro-4-Hydroxyphenyl)-Anthranilic Acid; N-(2-Formyl-3-Chlorophenyl) Anthranilic Acid; N-(2-Methyl-3- Chloro-4-Hydroxyphenyl)-Anthranilic Acid; Tolfenamic Acid M4A; N-(2-Methyl-3-Chloro-5-Hydroxyphenyl)-Anthranilic Acid; Tolfenamic Acid M5A; Tolfenamic Acid M5B; N-(2-Carboxy-3-Chlorophenyl)-Anthranilic Acid; N-(2-Methyl-3-Chloro-4-Metoxyphenyl)-Anthranilic Acid; Telmisartan; Telmisartan Glucuronide; trimethylamine; thiomethyl-conjugate-acetaminophen; Trimethylamine N-oxide; Tolcapone; Tolcapone N-Acetyl Amino Metabolite; Tolcapone N-Acetyl Amino Glucuronide; Tolcapone Amine Derivative; Tolcapone Amine Glucuronide; Tolcapone 3-Beta-D-Glucuronide; Tempol 1-O-Glucuronide And 4-O-Glucoside; Tempol 4-O-Glucoside; Tempol 4-O-Glucuronide; Tempol Hydroxylamine; Trehalose; L-tryptophan; thiomethyl-sulphoxide-acetaminophen-glucuronide; thiosulfate(2-); tetradecanoate (n-C14:0); L-tyrosine; uracil; Uridine; L-valine; Xanthine; aldehydo-D-xylose; Zinc.